One subsystem of Path2Models BMID000000142339, a genome-scale metabolic model of Mycobacterium canettii CIPT 140070017: 4 reactions and 5 genes.
The model assigns no subsystems; reactions are grouped by the KEGG pathway of their KEGG reaction, so a group may be only a fragment of its pathway. Arrows are two-way because the pipeline did not curate directions.

1. dTDP-6-deoxy-L-talose:NADP+ 4-oxidoreductase, EC 1.1.1.133, 1.1.1.134
   H(+) + dTDP-4-dehydro-6-deoxy-L-mannose(2-) + NADPH <-> NADP(+) + dTDP-6-deoxy-beta-L-mannose  (intracellular)
   Genes: BN45_60298

2. dTDP-4-dehydro-6-deoxy-D-glucose 3,5-epimerase, EC 5.1.3.13
   dTDP-4-dehydro-6-deoxy-L-mannose(2-) <-> dTDP-4-dehydro-6-deoxy-alpha-D-glucose  (intracellular)
   Genes: BN45_70122

3. dTDPglucose 4,6-hydro-lyase, EC 4.2.1.46
   H2O + dTDP-4-dehydro-6-deoxy-alpha-D-glucose <-> dTDP-alpha-D-glucose  (intracellular)
   Genes: BN45_110146 or BN45_70121

4. dTTP:alpha-D-glucose-1-phosphate thymidylyltransferase, EC 2.7.7.24, 2.7.7.33
   H(+) + diphosphate(3-) + dTDP-alpha-D-glucose <-> H(+) + dTTP(3-) + alpha-D-glucose 1-phosphate(2-)  (intracellular)
   Genes: BN45_10365

Subsystem: Polyketide sugar unit biosynthesis